AGORA2 Streptococcus pneumoniae EU NP03: Pyrimidine synthesis
Organism: Streptococcus pneumoniae EU NP03
22 reactions and 15 genes.

- 2 ATP + L-glutamine + H2O + Bicarbonate => 2 ADP + Carbamoyl phosphate + L-glutamate + 2 H+ + phosphate in the cytosol. Carbamoyl-Phosphate Synthase (Glutamine-Hydrolysing) (EC 6.3.5.5), encoded by 760879.3.1223_1.peg or 760879.3.1224_4.peg. Rhea 18636; KEGG R00575; MetaNetX MNXR96485.
- L-aspartate + Carbamoyl phosphate => N-Carbamoyl-L-aspartate + H+ + phosphate in the cytosol. aspartate carbamoyltransferase (EC 2.1.3.2), encoded by 760879.3.1225_5.peg. Rhea 20016; KEGG R01397; MetaNetX MNXR96080.
- (S)-dihydroorotate + H2O <=> N-Carbamoyl-L-aspartate + H+ in the cytosol. Dihydroorotase (EC 3.5.2.3), encoded by 760879.3.1121_6.peg. Rhea 24299; KEGG R01993; MetaNetX MNXR97428.
- ATP + L-glutamine + H2O + UTP => ADP + CTP + L-glutamate + 2 H+ + phosphate in the cytosol. CTP Synthase (Glutamine) (EC 6.3.4.2), encoded by 760879.3.492_19.peg. Rhea 26429; KEGG R00573; MetaNetX MNXR96945.
- (S)-dihydroorotate + Fumarate => Orotate + Succinate in the cytosol. Fumarate dependent DHORD (EC 1.3.98.1), encoded by 760879.3.734_9.peg.
- Orotate + 5-Phospho-alpha-D-ribose 1-diphosphate => Orotidine 5-phosphate + Diphosphate in the cytosol. Orotidine-5-phosphate pyrophosphate phosphoribosyltransferase (EC 2.4.2.10), encoded by 760879.3.672_13.peg. MetaNetX MNXR69599.
- H+ + Orotidine 5-phosphate => CO2 + UMP in the cytosol. Orotidine-5-Phosphate Decarboxylase (EC 4.1.1.23), encoded by 760879.3.671_14.peg. Rhea 11599; KEGG R00965; MetaNetX MNXR102190.
- ATP + Uridine => ADP + H+ + UMP in the cytosol. Uridine Kinase (ATP:Uridine) (EC 2.7.1.213, 2.7.1.48), encoded by CN66_RS08880. KEGG R00964; MetaNetX MNXR105162.
- Cytidine + dCTP => CMP + dCDP + H+ in the cytosol. cytidine kinase (dCTP:Cytidine) (EC 2.7.1.48), encoded by CN66_RS08880. MetaNetX MNXR73903.
- Cytidine + dUTP => CMP + dUDP + H+ in the cytosol. cytidine kinase (dUTP:Cytidine) (EC 2.7.1.48), encoded by CN66_RS08880. MetaNetX MNXR73904.
- Cytidine + dATP => CMP + dADP + H+ in the cytosol. cytidine kinase (dATP:Cytidine) (EC 2.7.1.48), encoded by CN66_RS08880. MetaNetX MNXR59265.
- Cytidine + dGTP => CMP + dGDP + H+ in the cytosol. cytidine kinase (dGTP:Cytidine) (EC 2.7.1.48), encoded by CN66_RS08880. MetaNetX MNXR73843.
- Cytidine + dTTP => CMP + dTDP + H+ in the cytosol. cytidine kinase (dTTP:Cytidine) (EC 2.7.1.48), encoded by CN66_RS08880. MetaNetX MNXR73844.
- GTP + Uridine => GDP + H+ + UMP in the cytosol. uridine kinase (GTP:Uridine) (EC 2.7.1.48), encoded by CN66_RS08880. KEGG R00968; MetaNetX MNXR105163.
- ITP(3-) + Uridine => H+ + IDP(3-) + UMP in the cytosol. uridine kinase (ITP:Uridine) (EC 2.7.1.48), encoded by CN66_RS08880. KEGG R00970; MetaNetX MNXR105164.
- Uridine + UTP => H+ + UDP + UMP in the cytosol. uridine kinase (UTP:Uridine) (EC 2.7.1.48), encoded by CN66_RS08880. MetaNetX MNXR73712.
- dCTP + Uridine => dCDP + H+ + UMP in the cytosol. uridine kinase (dCTP:Uridine) (EC 2.7.1.48), encoded by CN66_RS08880. MetaNetX MNXR73895.
- dUTP + Uridine => dUDP + H+ + UMP in the cytosol. uridine kinase (dUTP:Uridine) (EC 2.7.1.48), encoded by CN66_RS08880. MetaNetX MNXR73896.
- dATP + Uridine => dADP + H+ + UMP in the cytosol. uridine kinase (dATP:Uridine) (EC 2.7.1.48), encoded by CN66_RS08880. MetaNetX MNXR59266.
- dGTP + Uridine => dGDP + H+ + UMP in the cytosol. uridine kinase (dGTP:Uridine) (EC 2.7.1.48), encoded by CN66_RS08880. MetaNetX MNXR73814.
- dTTP + Uridine => dTDP + H+ + UMP in the cytosol. uridine kinase (dTTP:Uridine) (EC 2.7.1.48), encoded by CN66_RS08880. MetaNetX MNXR73845.
- alpha-D-Ribose 5-phosphate + uracil <=> H2O + Pseudouridine 5-phosphate in the cytosol. yUMP synthetase (EC 4.2.1.70), encoded by (CN66_RS08890 and CN66_RS10725) or (unknown gene and CN66_RS11920 and (CN66_RS06480 or CN66_RS04805) and unknown genes and CN66_RS07580). MetaNetX MNXR70083.

Genes: 760879.3.1225_5.peg, 760879.3.1223_1.peg, 760879.3.1224_4.peg, 760879.3.492_19.peg, 760879.3.734_9.peg, 760879.3.1121_6.peg, 760879.3.671_14.peg, 760879.3.672_13.peg, CN66_RS08880, CN66_RS08890, CN66_RS10725, CN66_RS11920, CN66_RS06480, CN66_RS04805, CN66_RS07580